Methylglyoxal Metabolism in an organism or community that the file does not name
Subsystem of Clostridium beijerincki beijerinckii NCIMB 8052 SEED model (ModelSEED/ProjectNotebooks), a genome-scale metabolic model of an organism or community that the file does not name. It holds 4 reactions and 4 genes.

reaction | equation | compartment | EC | gene rule | PMID
(S)-Lactaldehyde:NADP+ oxidoreductase | NADP + L-Lactaldehyde <-> NADPH + H+ + 2-Oxopropanal | cytosol | 1.2.1.49 | peg.3547 | -
(R)-S-Lactoylglutathione methylglyoxal-lyase (isomerizing) | (R)-S-Lactoylglutathione <-> GSH + 2-Oxopropanal | cytosol | 4.4.1.5 | peg.1880 | -
(S)-lactaldehyde:NAD+ oxidoreductase | H2O + NAD + L-Lactaldehyde <-> NADH + 2 H+ + L-Lactate | cytosol | 1.2.1.22 | peg.723 | -
Glycerone-phosphate phospho-lyase | Glycerone-phosphate -> Phosphate + H+ + 2-Oxopropanal | cytosol | 4.2.3.3 | peg.26 | -

Genes: peg.3547, peg.1880, peg.723, peg.26